One subsystem of Path2Models BMID000000142779, a genome-scale metabolic model of Helicobacter pylori (strain F57): 23 reactions and 26 genes.
The model assigns no subsystems; reactions are grouped by the KEGG pathway of their KEGG reaction, so a group may be only a fragment of its pathway. Arrows are two-way because the pipeline did not curate directions.

reaction | equation | compartment | EC | gene rule | PMID
selenophosphate:L-seryl-tRNASec selenium transferase | H(+) + phosphate + L-selenocysteinyl-tRNA(Sec) ⇌ selenophosphate + L-seryl-tRNA(Sec) | intracellular | 2.9.1.1 | HPF57_1428 | -
L-serine:tRNASec ligase (AMP-forming) | H(+) + ATP + L-serine + tRNA(Sec) ⇌ diphosphate(3-) + AMP + L-seryl-tRNA(Sec) | intracellular | 6.1.1.11 | HPF57_1395 | -
L-glutamate:tRNA(Glu) ligase (AMP-forming) | ATP + L-glutamate + tRNA(Glu) ⇌ diphosphate(3-) + AMP + L-glutamyl-tRNA(Glu) | intracellular | 6.1.1.17, 6.1.1.24 | HPF57_0505 or HPF57_0666 | -
Glu-tRNA(Gln):L-glutamine amido-ligase(ADP-forming) | H2O + ATP + L-glutamine zwitterion + L-glutamyl-tRNA(Glu) ⇌ 2 H(+) + ADP + L-glutamate + Gln-tRNA(Gln) + phosphate | intracellular | 6.3.5.7 | HPF57_0681 or HPF57_0853 or HPF57_0984 | -
Asp-tRNA(Asn):L-glutamine amido-ligase (ADP-forming) | H2O + ATP + L-glutamine zwitterion + L-aspartyl-tRNA(Asn) ⇌ 2 H(+) + ADP + L-glutamate + Asn-tRNA(Asn) + phosphate | intracellular | 6.3.5.6 | HPF57_0681 or HPF57_0853 or HPF57_0984 | -
L-Isoleucine:tRNA(Ile) ligase (AMP-forming) | H(+) + diphosphate(3-) + AMP + L-isoleucyl-tRNA(Ile) ⇌ L-isoleucine zwitterion + ATP + tRNA(Ile) | intracellular | 6.1.1.5 | HPF57_1337 | -
L-Histidine:tRNA(His) ligase (AMP-forming) | H(+) + diphosphate(3-) + AMP + L-histidyl-tRNA(His) ⇌ L-histidine zwitterion + ATP + tRNA(His) | intracellular | 6.1.1.21 | HPF57_1153 | -
L-Phenylalanine:tRNA(Ala) ligase (AMP-forming) | H(+) + diphosphate(3-) + AMP + L-phenylalanyl-tRNA(Phe) ⇌ ATP + tRNA(Phe) + L-phenylalanine | intracellular | 6.1.1.20 | HPF57_1014 or HPF57_1015 | -
L-Arginine:tRNA(Arg) ligase (AMP-forming) | 2 H(+) + diphosphate(3-) + AMP + Arg-tRNA(Arg) ⇌ ATP + L-argininium(1+) + tRNA(Arg) | intracellular | 6.1.1.19 | HPF57_0371 | -
L-Cysteine:tRNA(Cys) ligase (AMP-forming) | H(+) + ATP + L-cysteine zwitterion + tRNA(Cys) ⇌ diphosphate(3-) + AMP + L-cysteinyl-tRNA(Cys) | intracellular | 6.1.1.16 | HPF57_0901 | -
glycine:tRNA(Gly) ligase (AMP-forming) | H(+) + diphosphate(3-) + AMP + glycyl-tRNA(Gly) ⇌ glycine + ATP + tRNA(Gly) | intracellular | 6.1.1.14 | HPF57_0969 or HPF57_0981 | -
L-Aspartate:tRNA(Asp) ligase (AMP-forming) | ATP + L-aspartate(1-) + tRNA(Asp) ⇌ diphosphate(3-) + AMP + L-aspartyl-tRNA(Asn) | intracellular | 6.1.1.12, 6.1.1.23 | HPF57_0640 | -
L-Serine:tRNA(Ser) ligase (AMP-forming) | H(+) + diphosphate(3-) + AMP + L-seryl-tRNA(Ser) ⇌ ATP + L-serine + tRNA(Ser) | intracellular | 6.1.1.11 | HPF57_1395 | -
L-Methionine:tRNAMet ligase (AMP-forming) | H(+) + diphosphate(3-) + AMP + Met-tRNA(Met) ⇌ ATP + L-methionine zwitterion + tRNA(Met) | intracellular | 6.1.1.10 | HPF57_1000 | -
L-Valine:tRNAVal ligase (AMP-forming) | H(+) + diphosphate(3-) + AMP + L-valyl-tRNA(Val) ⇌ L-valine zwitterion + ATP + tRNA(Val) | intracellular | 6.1.1.9 | HPF57_1115 | -
L-Alanine:tRNA(Ala) ligase (AMP-forming) | H(+) + diphosphate(3-) + AMP + Ala-tRNA(Ala) ⇌ ATP + L-alanine zwitterion + tRNA(Ala) | intracellular | 6.1.1.7 | HPF57_1200 | -
L-Lysine:tRNALys ligase (AMP-forming) | H(+) + ATP + L-lysinium(1+) + MNXM95609 ⇌ diphosphate(3-) + AMP + L-lysyl-tRNA(Lys) | intracellular | 6.1.1.6 | HPF57_0201 | -
L-Leucine:tRNA(Leu) ligase (AMP-forming) | H(+) + diphosphate(3-) + AMP + Leu-tRNA(Leu) ⇌ L-leucine zwitterion + ATP + tRNA(Leu) | intracellular | 6.1.1.4 | HPF57_1478 | -
L-Threonine:tRNA(Thr) ligase (AMP-forming) | H(+) + diphosphate(3-) + AMP + L-threonyl-tRNA(Thr) ⇌ L-threonine zwitterion + ATP + tRNA(Thr) | intracellular | 6.1.1.3 | HPF57_0115 | -
L-Tryptophan -tRNA(Trp) ligase (AMP-forming) | H(+) + diphosphate(3-) + AMP + L-tryptophyl-tRNA(Trp) ⇌ ATP + tRNA(Trp) + L-tryptophan zwitterion | intracellular | 6.1.1.2 | HPF57_1212 | -
L-Tyrosine:tRNA(Tyr) ligase (AMP-forming) | H(+) + diphosphate(3-) + AMP + L-tyrosyl-tRNA(Tyr) ⇌ ATP + L-tyrosine zwitterion + tRNA(Tyr) | intracellular | 6.1.1.1 | HPF57_0796 | -
L-proline:tRNA(Pro) ligase (AMP-forming) | H(+) + diphosphate(3-) + AMP + L-prolyl-tRNA(Pro) ⇌ L-proline + ATP + tRNA(Pro) | intracellular | 6.1.1.15 | HPF57_0257 | -
10-Formyltetrahydrofolate:L-methionyl-tRNA N-formyltransferase | (6S)-5,6,7,8-tetrahydrofolate + N-formylmethionyl-tRNA(fMet) ⇌ 10-formyltetrahydrofolate(2-) + Met-tRNA(Met) | intracellular | 2.1.2.9 | HPF57_1104 | -

Genes: HPF57_1428, HPF57_1104, HPF57_0505, HPF57_0666, HPF57_1337, HPF57_1153, HPF57_1014, HPF57_1015, HPF57_0371, HPF57_0901, HPF57_0969, HPF57_0981, HPF57_0640, HPF57_1395, HPF57_1000, HPF57_1115, HPF57_1200, HPF57_0201, HPF57_1478, HPF57_0115, HPF57_1212, HPF57_0796, HPF57_0257, HPF57_0681, HPF57_0853, HPF57_0984

Subsystem: Aminoacyl-tRNA biosynthesis